One subsystem of Phenylobacterium-zucineum (paromita98/RECONSTRUCTION-OF-GENOME-SCALE-METABOLIC-MODEL), a genome-scale metabolic model of Phenylobacterium zucineum: 9 reactions and 8 genes.

1. 4-hydroxybenzaldehyde:NAD+ oxidoreductase, EC 1.2.1.28
   H2O + NAD + p-Hydroxybenzaldehyde <-> 2 H+ + NADH + 4-Hydroxybenzoate  (cytosol)
   Genes: NC_011144_1_1841995_1843413 or NC_011144_1_2827533_2826115 or NC_011144_1_3263137_3261725

2. Benzaldehyde:NAD+ oxidoreductase, EC 1.2.1.29
   H2O + NAD + Benzaldehyde <-> 2 H+ + NADH + Benzoate  (cytosol)
   Genes: NC_011144_1_1842052_1843425 or NC_011144_1_2233759_2232326 or NC_011144_1_2827533_2826115 or NC_011144_1_3263179_3261734

3. cyclohexanol:NAD+ oxidoreductase, EC 1.1.1.245
   H+ + NADH + Cyclohexanone <-> NAD + Hexalin  (cytosol)
   Genes: NC_011144_1_3228188_3228952

4. Phenylethylalcohol:NAD+ oxidoreductase, EC 1.1.1.1
   NAD + 2-phenylethanol <-> H+ + NADH + alpha-Tolualdehyde  (cytosol)

5. 4-Hydroxyphenylethanol:NAD+ oxidoreductase, EC 1.1.1.1
   NAD + Tyrosol <-> H+ + NADH + 4-Hydroxyphenylacetaldehyde  (cytosol)

6. p-Methylbenzaldehyde:NADP+ oxidoreductase, EC 1.2.1.7
   H2O + NADP + p-Tolualdehyde <-> 2 H+ + NADPH + Toluate  (cytosol)
   Genes: NC_011144_1_1133395_1132082 or NC_011144_1_1841995_1843413

7. rxn03934, EC 1.2.1.7
   H2O + NADP + o-Tolualdehyde <-> 2 H+ + NADPH + o-Toluate  (cytosol)
   Genes: NC_011144_1_1133395_1132082 or NC_011144_1_1841995_1843413

8. rxn03935, EC 1.2.1.7
   H2O + NADP + m-Tolualdehyde <-> 2 H+ + NADPH + m-toluate  (cytosol)
   Genes: NC_011144_1_1133395_1132082 or NC_011144_1_1841995_1843413

9. 3-hydroxybenzaldehyde:NAD+ oxidoreductase, EC 1.2.1.28
   H2O + NAD + 3-Hydroxybenzaldehyde <-> 2 H+ + NADH + 3-Hydroxybenzoate  (cytosol)
   Genes: NC_011144_1_1841995_1843413 or NC_011144_1_2827533_2826115 or NC_011144_1_3263137_3261725

Genes: NC_011144_1_1841995_1843413, NC_011144_1_2827533_2826115, NC_011144_1_3263137_3261725, NC_011144_1_1842052_1843425, NC_011144_1_2233759_2232326, NC_011144_1_3263179_3261734, NC_011144_1_3228188_3228952, NC_011144_1_1133395_1132082

Subsystem: 1,4-dimethylbenzene degradation to 4-methylbenzoate